One subsystem of athaliana (AuReMe/aureme_docker), a genome-scale metabolic model of an organism or community that the file does not name: 4 reactions and 16 genes.

1. 2,3-biphosphoglycerate-independent phosphoglycerate mutase family protein / phosphoglyceromutase family protein, EC 4.1.1.82
   3-Phosphonopyruvate → Phosphonoacetaldehyde + CO2_c  (cytosol)

2. protein arginine N-methyltransferase family protein, EC 2.1.1.-
   Methylcobalamin + Phosphonoacetaldehyde → 2-Hydroxypropylphosphonate + Vitamin B12  (cytosol)
   Genes: Q6E297_AT1G50000 or Q6E295_AT1G50000 or Q6E296_AT1G50000 or O82210_AT2G19670 or O22268_AT2G47420 or Q8VYC4_AT3G13180 or Q08A71_AT3G20020 or B3DNP3_AT3G27180 or Q944R7_AT4G16570 or Q9SU94_AT4G29510 or Q9LVC8_AT5G57300 or Q8L867_AT5G66360 or Q9FK02_AT5G66360

3. ethanolamine-phosphate cytidylyltransferase, putative / phosphorylethanolamine transferase, putative / CTP:phosphoethanolamine cytidylyltransferase, putative, EC 2.7.7.14
   CTP_c + (2-Aminoethyl)phosphonate → Pyrophosphate_c + CMP-2-aminoethylphosphonate  (cytosol)
   Genes: Q9ZVI9_AT2G38670

4. aminoalcoholphosphotransferase (AAPT1), EC 2.7.8.1
   CMP-2-aminoethylphosphonate + Diacylglycerol → CMP + Diacylglyceryl-2-aminoethylphosphonate  (cytosol)
   Genes: O82567_AT1G13560 or F4HQU9_AT1G13560

Subsystem: Aminophosphonate metabolism